AGORA2 Pseudomonas putida F1: Glutamate metabolism
Organism: Pseudomonas putida F1
12 reactions and 14 genes.
Reactions are grouped by the subsystem they have in other AGORA2 strains.

- D-Glutamate ⇌ L-glutamate in the cytoplasm. glutamate racemase (EC 5.1.1.3), encoded by 351746.6.765.peg.
- 2-Oxoglutarate + L-alanine ⇌ L-glutamate + Pyruvate in the cytoplasm. L-Alanine Transaminase (EC 2.6.1.2), no gene assigned.
- ATP + L-glutamate + Ammonium → ADP + L-glutamine + H+ + phosphate in the cytoplasm. Glutamine Synthetase (EC 6.3.1.2), encoded by 351746.6.4993_18.peg.
- L-glutamine + H2O → L-glutamate + Ammonium in the cytoplasm. glutaminase (EC 1.4.1.13, 1.4.7.1, 3.5.1.2, 3.5.1.38, 4.3.3.6, 6.3.4.2, 6.3.5.2, 6.3.5.4, 6.3.5.5), encoded by 351746.6.3252.peg.
- L-glutamate + H2O + NAD+ → 2-Oxoglutarate + H+ + NADH + Ammonium in the cytoplasm. glutamate dehydrogenase (NAD) (EC 1.4.1.4), encoded by 351746.6.3714_7.peg.
- 4-Aminobutanoate + 2-Oxoglutarate → L-glutamate + Succinic semialdehyde in the cytoplasm. 4-aminobutyrate transaminase (EC 2.6.1.19), encoded by g.1033.peg.1293 or g.1033.peg.362.
- L-glutamate + H2O + NADP+ ⇌ 2-Oxoglutarate + H+ + NADPH + Ammonium in the cytoplasm. glutamate dehydrogenase (NADP) (EC 1.4.1.4), encoded by 351746.6.705_8.peg.
- 2 L-glutamate + NADP+ ⇌ 2-Oxoglutarate + L-glutamine + H+ + NADPH in the cytoplasm. L-Glutamate:NADP+ oxidoreductase (transaminating) (EC 1.4.1.13), encoded by g.1033.peg.4196 and g.1033.peg.4775.
- 2-Oxoglutarate + L-glutamine + H+ + NADH → 2 L-glutamate + NAD+ in the cytoplasm. glutamate synthase (NADH2) (EC 1.4.1.13), encoded by 351746.6.5021_2.peg or 351746.6.5022_1.peg.
- 2-Oxoglutarate + L-glutamine + H+ + NADPH → 2 L-glutamate + NADP+ in the cytoplasm. glutamate synthase (NADPH) (EC 1.4.1.13), encoded by 351746.4.peg.4891 or 351746.4.peg.4892.
- 1-Pyrroline-5-carboxylate + 2 H2O + NAD+ → L-glutamate + H+ + NADH in the cytoplasm. 1-pyrroline-5-carboxylate dehydrogenase (EC 1.5.1.12), encoded by g.1033.peg.4064.
- L-Glutamate 5-semialdehyde + H2O + NAD+ → L-glutamate + 2 H+ + NADH in the cytoplasm. 1-pyrroline-5-carboxylate dehydrogenase (EC 1.5.1.12), encoded by g.1033.peg.4064.